# Metabolic pathways - Helicobacter ailurogastricus (part 3 of 4)
KEGG pathway hail01100
Organism: Helicobacter ailurogastricus (Prokaryotes > Bacteria > Campylobacterota > Helicobacter)
The steps and any description are KEGG's general ones. This genome's genes are matched to them by orthology.

C1-unit interconversion, prokaryotes (module M00140, partly present):
4) 10-Formyltetrahydrofolate <=> Tetrahydrofolate. Reaction R00943. No gene is listed for this step.

Thiamine biosynthesis, archaea, AIR (+ NAD+) => TMP/TPP (module M00896, partly present):
1) Glycine + NAD+ <=> ADP-5-ethyl-4-methylthiazole-2-carboxylate. Reaction R12026. No gene is listed for this step.
2) ADP-5-ethyl-4-methylthiazole-2-carboxylate <=> 2-(2-Carboxy-4-methylthiazol-5-yl)ethyl phosphate. Reaction R10711. No gene is listed for this step.
3) New starting compound: Aminoimidazole ribotide <=> 4-Amino-2-methyl-5-(phosphooxymethyl)pyrimidine. Aminoimidazole ribotide + S-Adenosyl-L-methionine <=> 4-Amino-2-methyl-5-(phosphooxymethyl)pyrimidine + 5'-Deoxyadenosine + L-Methionine + Formate + CO (R03472, EC 4.1.99.17). Catalysed by phosphomethylpyrimidine synthase: thiC (ASB7_11380).
4) 4-Amino-2-methyl-5-(phosphooxymethyl)pyrimidine <=> 4-Amino-5-hydroxymethyl-2-methylpyrimidine diphosphate. Reaction R04509. No gene is listed for this step.
5) 4-Amino-5-hydroxymethyl-2-methylpyrimidine diphosphate + 2-(2-Carboxy-4-methylthiazol-5-yl)ethyl phosphate <=> Thiamin monophosphate. 4-Amino-5-hydroxymethyl-2-methylpyrimidine diphosphate + 2-(2-Carboxy-4-methylthiazol-5-yl)ethyl phosphate <=> Thiamin monophosphate + Diphosphate + CO2 (R10712, EC 2.5.1.3). Catalysed by thiamine-phosphate pyrophosphorylase: thiE (ASB7_12530).
6) Thiamin monophosphate <=> Thiamin diphosphate. ATP + Thiamin monophosphate <=> ADP + Thiamin diphosphate (R00617, EC 2.7.4.16). Catalysed by thiamine-monophosphate kinase: thiL (ASB7_06470).

GDP-D-Rha4N biosynthesis, Fru-6P => GDP-D-Rha4N (module M01006, partly present):
1) D-Fructose 6-phosphate <=> D-Mannose 6-phosphate. Reaction R00772. No gene is listed for this step.
2) D-Mannose 6-phosphate <=> D-Mannose 1-phosphate (R01818, EC 5.4.2.8). Catalysed by phosphomannomutase / phosphoglucomutase: algC.
3) D-Mannose 1-phosphate <=> GDP-mannose. GTP + D-Mannose 1-phosphate <=> Diphosphate + GDP-mannose (R00885, EC 2.7.7.13). Catalysed by mannose-1-phosphate guanylyltransferase: ASB7_05700.
4) GDP-mannose <=> GDP-4-dehydro-6-deoxy-D-mannose. Reaction R00888 (gmd), as in step 1 of module M01016.
5) GDP-4-dehydro-6-deoxy-D-mannose <=> GDP-4-amino-4,6-dideoxy-alpha-D-mannose. Reaction R10460. No gene is listed for this step.

Serine biosynthesis, glycerate-3P => serine (module M00020, partly present):
1) 3-Phospho-D-glycerate <=> 3-Phosphonooxypyruvate. 3-Phospho-D-glycerate + NAD+ <=> 3-Phosphonooxypyruvate + NADH + H+ (R01513, EC 1.1.1.95). Catalysed by D-3-phosphoglycerate dehydrogenase / 2-oxoglutarate reductase: ASB7_08280.
2) 3-Phosphonooxypyruvate <=> O-Phospho-L-serine. Reaction R04173. No gene is listed for this step.
3) O-Phospho-L-serine <=> L-Serine. O-Phospho-L-serine + H2O <=> L-Serine + Orthophosphate (R00582, EC 3.1.3.3). Catalysed by phosphoserine phosphatase: ASB7_01230.

C10-C20 isoprenoid biosynthesis, bacteria (module M00364, partly present):
1) Dimethylallyl diphosphate + Isopentenyl diphosphate <=> Geranyl diphosphate. Dimethylallyl diphosphate + Isopentenyl diphosphate <=> Diphosphate + Geranyl diphosphate (R01658, EC 2.5.1.1). Catalysed by farnesyl diphosphate synthase: ASB7_11730.
2) Geranyl diphosphate + Isopentenyl diphosphate <=> trans,trans-Farnesyl diphosphate. Geranyl diphosphate + Isopentenyl diphosphate <=> Diphosphate + trans,trans-Farnesyl diphosphate (R02003, EC 2.5.1.10). Catalysed by farnesyl diphosphate synthase: ASB7_11730.
3) trans,trans-Farnesyl diphosphate + Isopentenyl diphosphate <=> Geranylgeranyl diphosphate. Reaction R02061. No gene is listed for this step.

Polyamine biosynthesis, arginine => agmatine => putrescine => spermidine (module M00133, partly present):
1) L-Arginine <=> Agmatine. L-Arginine <=> Agmatine + CO2 (R00566, EC 4.1.1.19). Catalysed by arginine decarboxylase: ASB7_05760.
2) Agmatine <=> Putrescine. Reaction R01157. No gene is listed for this step.
3) New starting compound: S-Adenosyl-L-methionine <=> S-Adenosylmethioninamine. Reaction R00178. No gene is listed for this step.
4) S-Adenosylmethioninamine + Putrescine <=> Spermidine. S-Adenosylmethioninamine + Putrescine <=> 5'-Methylthioadenosine + Spermidine (R01920, EC 2.5.1.16). Catalysed by spermidine synthase: speE (ASB7_04210).

Dissimilatory nitrate reduction, nitrate => ammonia (module M00530, partly present):
1) Nitrate <=> Nitrite. Nitrite + Acceptor + H2O <=> Nitrate + Reduced acceptor (R00798, EC 1.7.99.-). Catalysed by nitrate reductase (cytochrome): napA (ASB7_03250); nitrate reductase (cytochrome), electron transfer subunit: napB (ASB7_10990). Alternatively: 2 Ferrocytochrome + Nitrate <=> 2 Ferricytochrome + Nitrite + H2O (R03071, EC 1.9.6.1). Catalysed by nitrate reductase (cytochrome): napA.
2) Nitrite <=> Ammonia. Reaction R00787 or R05712. No gene is listed for this step.

GDP-DDmanHep biosynthesis, sedoheptulose-7P => GDP-DDmanHep (module M01028, partly present):
1) Sedoheptulose 7-phosphate <=> D-glycero-alpha-D-manno-Heptose 7-phosphate (R09769, EC 5.3.1.28). Catalysed by D-sedoheptulose 7-phosphate isomerase: gmhA.
2) D-glycero-alpha-D-manno-Heptose 7-phosphate <=> D-glycero-alpha-D-manno-Heptose 1,7-bisphosphate. Reaction R09770. No gene is listed for this step.
3) D-glycero-alpha-D-manno-Heptose 1,7-bisphosphate <=> D-glycero-alpha-D-manno-Heptose 1-phosphate. D-glycero-alpha-D-manno-Heptose 1,7-bisphosphate + H2O <=> D-glycero-alpha-D-manno-Heptose 1-phosphate + Orthophosphate (R09771, EC 3.1.3.83). Catalysed by D-glycero-D-manno-heptose 1,7-bisphosphate phosphatase: gmhB.
4) D-glycero-alpha-D-manno-Heptose 1-phosphate <=> GDP-D-glycero-alpha-D-manno-heptose. Reaction R09772. No gene is listed for this step.

Further reactions:
* Acetoacetyl-[acp] <=> (3R)-3-Hydroxybutanoyl-[acyl-carrier protein]. (3R)-3-Hydroxybutanoyl-[acyl-carrier protein] + NADP+ <=> Acetoacetyl-[acp] + NADPH + H+ (R04533, EC 1.1.1.100). Catalysed by 3-oxoacyl-[acyl-carrier protein] reductase: fabG.
* (3R)-3-Hydroxybutanoyl-[acyl-carrier protein] <=> But-2-enoyl-[acyl-carrier protein]. (3R)-3-Hydroxybutanoyl-[acyl-carrier protein] <=> But-2-enoyl-[acyl-carrier protein] + H2O (R04428, EC 4.2.1.59). Catalysed by 3-hydroxyacyl-[acyl-carrier-protein] dehydratase: fabZ.
* Butyryl-[acp] + Malonyl-[acyl-carrier protein] <=> 3-Oxohexanoyl-[acp]. Butyryl-[acp] + Malonyl-[acyl-carrier protein] <=> 3-Oxohexanoyl-[acp] + CO2 + Acyl-carrier protein (R04952, EC 2.3.1.179). Catalysed by 3-oxoacyl-[acyl-carrier-protein] synthase II: ASB7_05100.
* 3-Oxohexanoyl-[acp] <=> (3R)-3-Hydroxyhexanoyl-[acyl-carrier protein]. (3R)-3-Hydroxyhexanoyl-[acyl-carrier protein] + NADP+ <=> 3-Oxohexanoyl-[acp] + NADPH + H+ (R04953, EC 1.1.1.100). Catalysed by 3-oxoacyl-[acyl-carrier protein] reductase: fabG.
* (3R)-3-Hydroxyhexanoyl-[acyl-carrier protein] <=> trans-Hex-2-enoyl-[acp]. (3R)-3-Hydroxyhexanoyl-[acyl-carrier protein] <=> trans-Hex-2-enoyl-[acp] + H2O (R04954, EC 4.2.1.59). Catalysed by 3-hydroxyacyl-[acyl-carrier-protein] dehydratase: fabZ.
* Hexanoyl-[acp] + Malonyl-[acyl-carrier protein] <=> 3-Oxooctanoyl-[acp]. Hexanoyl-[acp] + Malonyl-[acyl-carrier protein] <=> 3-Oxooctanoyl-[acp] + CO2 + Acyl-carrier protein (R04957, EC 2.3.1.179). Catalysed by 3-oxoacyl-[acyl-carrier-protein] synthase II: ASB7_05100.
* 3-Oxooctanoyl-[acp] <=> (3R)-3-Hydroxyoctanoyl-[acyl-carrier protein]. (3R)-3-Hydroxyoctanoyl-[acyl-carrier protein] + NADP+ <=> 3-Oxooctanoyl-[acp] + NADPH + H+ (R04536, EC 1.1.1.100). Catalysed by 3-oxoacyl-[acyl-carrier protein] reductase: fabG.
* (3R)-3-Hydroxyoctanoyl-[acyl-carrier protein] <=> trans-Oct-2-enoyl-[acp]. (3R)-3-Hydroxyoctanoyl-[acyl-carrier protein] <=> trans-Oct-2-enoyl-[acp] + H2O (R04537, EC 4.2.1.59). Catalysed by 3-hydroxyacyl-[acyl-carrier-protein] dehydratase: fabZ.
* Octanoyl-[acp] + Malonyl-[acyl-carrier protein] <=> 3-Oxodecanoyl-[acp]. Octanoyl-[acp] + Malonyl-[acyl-carrier protein] <=> 3-Oxodecanoyl-[acp] + CO2 + Acyl-carrier protein (R04960, EC 2.3.1.179). Catalysed by 3-oxoacyl-[acyl-carrier-protein] synthase II: ASB7_05100.
* 3-Oxodecanoyl-[acp] <=> (3R)-3-Hydroxydecanoyl-[acyl-carrier protein]. (3R)-3-Hydroxydecanoyl-[acyl-carrier protein] + NADP+ <=> 3-Oxodecanoyl-[acp] + NADPH (R04534, EC 1.1.1.100). Catalysed by 3-oxoacyl-[acyl-carrier protein] reductase: fabG.
* (3R)-3-Hydroxydecanoyl-[acyl-carrier protein] <=> trans-Dec-2-enoyl-[acp]. (3R)-3-Hydroxydecanoyl-[acyl-carrier protein] <=> trans-Dec-2-enoyl-[acp] + H2O (R04535, EC 4.2.1.59). Catalysed by 3-hydroxyacyl-[acyl-carrier-protein] dehydratase: fabZ.
* Decanoyl-[acp] + Malonyl-[acyl-carrier protein] <=> 3-Oxododecanoyl-[acp]. Decanoyl-[acp] + Malonyl-[acyl-carrier protein] <=> 3-Oxododecanoyl-[acp] + CO2 + Acyl-carrier protein (R04963, EC 2.3.1.179). Catalysed by 3-oxoacyl-[acyl-carrier-protein] synthase II: ASB7_05100.
* 3-Oxododecanoyl-[acp] <=> (3R)-3-Hydroxydodecanoyl-[acyl-carrier protein]. (3R)-3-Hydroxydodecanoyl-[acyl-carrier protein] + NADP+ <=> 3-Oxododecanoyl-[acp] + NADPH + H+ (R04964, EC 1.1.1.100). Catalysed by 3-oxoacyl-[acyl-carrier protein] reductase: fabG.
* (3R)-3-Hydroxydodecanoyl-[acyl-carrier protein] <=> trans-Dodec-2-enoyl-[acp]. (3R)-3-Hydroxydodecanoyl-[acyl-carrier protein] <=> trans-Dodec-2-enoyl-[acp] + H2O (R04965, EC 4.2.1.59). Catalysed by 3-hydroxyacyl-[acyl-carrier-protein] dehydratase: fabZ.
* Dodecanoyl-[acyl-carrier protein] + Malonyl-[acyl-carrier protein] <=> 3-Oxotetradecanoyl-[acp]. Dodecanoyl-[acyl-carrier protein] + Malonyl-[acyl-carrier protein] <=> 3-Oxotetradecanoyl-[acp] + CO2 + Acyl-carrier protein (R04726, EC 2.3.1.179). Catalysed by 3-oxoacyl-[acyl-carrier-protein] synthase II: ASB7_05100.
* 3-Oxotetradecanoyl-[acp] <=> (3R)-3-Hydroxytetradecanoyl-[acyl-carrier protein]. (3R)-3-Hydroxytetradecanoyl-[acyl-carrier protein] + NADP+ <=> 3-Oxotetradecanoyl-[acp] + NADPH + H+ (R04566, EC 1.1.1.100). Catalysed by 3-oxoacyl-[acyl-carrier protein] reductase: fabG.
* (3R)-3-Hydroxytetradecanoyl-[acyl-carrier protein] <=> trans-Tetradec-2-enoyl-[acp]. (3R)-3-Hydroxytetradecanoyl-[acyl-carrier protein] <=> trans-Tetradec-2-enoyl-[acp] + H2O (R04568, EC 4.2.1.59). Catalysed by 3-hydroxyacyl-[acyl-carrier-protein] dehydratase: fabZ.
* Tetradecanoyl-[acp] + Malonyl-[acyl-carrier protein] <=> 3-Oxohexadecanoyl-[acp]. Tetradecanoyl-[acp] + Malonyl-[acyl-carrier protein] <=> 3-Oxohexadecanoyl-[acp] + CO2 + Acyl-carrier protein (R04968, EC 2.3.1.179). Catalysed by 3-oxoacyl-[acyl-carrier-protein] synthase II: ASB7_05100.
* 3-Oxohexadecanoyl-[acp] <=> (3R)-3-Hydroxypalmitoyl-[acyl-carrier protein]. (3R)-3-Hydroxypalmitoyl-[acyl-carrier protein] + NADP+ <=> 3-Oxohexadecanoyl-[acp] + NADPH + H+ (R04543, EC 1.1.1.100). Catalysed by 3-oxoacyl-[acyl-carrier protein] reductase: fabG.
* (3R)-3-Hydroxypalmitoyl-[acyl-carrier protein] <=> trans-Hexadec-2-enoyl-[acp]. (3R)-3-Hydroxypalmitoyl-[acyl-carrier protein] <=> trans-Hexadec-2-enoyl-[acp] + H2O (R04544, EC 4.2.1.59). Catalysed by 3-hydroxyacyl-[acyl-carrier-protein] dehydratase: fabZ.
* 3-Oxohexanoyl-CoA <=> Butanoyl-CoA + Acetyl-CoA. Acetyl-CoA + Butanoyl-CoA <=> CoA + 3-Oxohexanoyl-CoA (R01177, EC 2.3.1.9). Catalysed by acetyl-CoA C-acetyltransferase: atoB (ASB7_07460).
* Acetoacetyl-CoA <=> Acetyl-CoA. 2 Acetyl-CoA <=> CoA + Acetoacetyl-CoA (R00238, EC 2.3.1.9). Catalysed by acetyl-CoA C-acetyltransferase: atoB.
* 2-Hydroxymuconate <=> gamma-Oxalocrotonate (R03966, EC 5.3.2.6). Catalysed by 4-oxalocrotonate tautomerase: ASB7_10030.
* 2-Hydroxy-5-methyl-cis,cis-muconate <=> 2-Oxo-5-methyl-cis-muconate (R05389, EC 5.3.2.6). Catalysed by 4-oxalocrotonate tautomerase: ASB7_10030.
* 2-Oxoglutarate <=> L-Glutamate. L-Glutamate + NADP+ + H2O <=> 2-Oxoglutarate + Ammonia + NADPH + H+ (R00248, EC 1.4.1.4). Catalysed by glutamate dehydrogenase (NADP+): ASB7_05140.
* 6-(Hydroxymethyl)-7,8-dihydropterin <=> 6-Hydroxymethyl-7,8-dihydropterin diphosphate. ATP + 6-(Hydroxymethyl)-7,8-dihydropterin <=> AMP + 6-Hydroxymethyl-7,8-dihydropterin diphosphate (R03503, EC 2.7.6.3). Catalysed by 2-amino-4-hydroxy-6-hydroxymethyldihydropteridine diphosphokinase: folK (ASB7_16570).
* 6-(Hydroxymethyl)-7,8-dihydropterin <=> Dihydropteroate. 6-(Hydroxymethyl)-7,8-dihydropterin + 4-Aminobenzoate <=> Dihydropteroate + H2O (R03066, EC 2.5.1.15). Catalysed by dihydropteroate synthase: folP (ASB7_02940).
* 6-Hydroxymethyl-7,8-dihydropterin diphosphate <=> Dihydropteroate. 6-Hydroxymethyl-7,8-dihydropterin diphosphate + 4-Aminobenzoate <=> Diphosphate + Dihydropteroate (R03067, EC 2.5.1.15). Catalysed by dihydropteroate synthase: folP.
* Dihydropteroate <=> Dihydrofolate. ATP + Dihydropteroate + L-Glutamate <=> ADP + Orthophosphate + Dihydrofolate (R02237, EC 6.3.2.12, 6.3.2.17). Catalysed by dihydrofolate synthase / folylpolyglutamate synthase: ASB7_10540.
* L-Methionine <=> S-Adenosyl-L-methionine. Orthophosphate + Diphosphate + S-Adenosyl-L-methionine <=> ATP + L-Methionine + H2O (R00177, EC 2.5.1.6). Catalysed by S-adenosylmethionine synthetase: metK (ASB7_12040).
* 5'-Methylthioadenosine <=> 5-Methylthio-D-ribose. 5'-Methylthioadenosine + H2O <=> Adenine + 5-Methylthio-D-ribose (R01401, EC 3.2.2.9). Catalysed by adenosylhomocysteine/aminodeoxyfutalosine nucleosidase: mtnN.
* 5-Phosphoribosylamine <=> 5'-Phosphoribosylglycinamide. ATP + 5-Phosphoribosylamine + Glycine <=> ADP + Orthophosphate + 5'-Phosphoribosylglycinamide (R04144, EC 6.3.4.13). Catalysed by phosphoribosylamine---glycine ligase: purD (ASB7_02670).
* 2-(Formamido)-N1-(5'-phosphoribosyl)acetamidine <=> Aminoimidazole ribotide. ATP + 2-(Formamido)-N1-(5'-phosphoribosyl)acetamidine <=> ADP + Orthophosphate + Aminoimidazole ribotide (R04208, EC 6.3.3.1). Catalysed by phosphoribosylformylglycinamidine cyclo-ligase: purM (ASB7_10760).
* 1-(5'-Phosphoribosyl)-5-amino-4-(N-succinocarboxamide)-imidazole <=> 1-(5'-Phosphoribosyl)-5-amino-4-imidazolecarboxamide. 1-(5'-Phosphoribosyl)-5-amino-4-(N-succinocarboxamide)-imidazole <=> Fumarate + 1-(5'-Phosphoribosyl)-5-amino-4-imidazolecarboxamide (R04559, EC 4.3.2.2). Catalysed by adenylosuccinate lyase: ASB7_01040.
* trans-Anhydromevalonate 5-phosphate <=> Isopentenyl phosphate. trans-Anhydromevalonate 5-phosphate <=> Isopentenyl phosphate + CO2 (R12895, EC 4.1.1.126). Catalysed by flavin prenyltransferase: ubiX (ASB7_14220).
* 5-Oxopentanoate <=> Glutarate. 5-Oxopentanoate + NAD+ + H2O <=> Glutarate + NADH + H+ (R02401, EC 1.2.1.20). Catalysed by succinate-semialdehyde dehydrogenase / glutarate-semialdehyde dehydrogenase: ASB7_03360.
* Glutarate + 2-Oxoglutarate <=> (S)-2-Hydroxyglutarate + Succinate. Glutarate + 2-Oxoglutarate + Oxygen <=> (S)-2-Hydroxyglutarate + Succinate + CO2 (R12216, EC 1.14.11.64). Catalysed by glutarate dioxygenase: csiD (ASB7_01760).
* (S)-2-Hydroxyglutarate <=> 2-Oxoglutarate. (S)-2-Hydroxyglutarate + Quinone <=> 2-Oxoglutarate + Hydroquinone (R12217, EC 1.1.5.13). Catalysed by (S)-2-hydroxyglutarate dehydrogenase: ASB7_01770.
* Glycolate + Oxygen <=> Glyoxylate + Hydrogen peroxide (R00475, EC 1.1.3.15). Catalysed by glycolate dehydrogenase FAD-linked subunit: ASB7_01010.
* D-Ribulose 1-phosphate <=> Glycerone phosphate. D-Ribulose 1-phosphate <=> Glycerone phosphate + Glycolaldehyde (R12696, EC 4.1.2.17). Catalysed by L-fuculose-phosphate aldolase: ASB7_15070.
* 1-Deoxy-D-xylulose 5-phosphate + Iminoglycine + Thiocarboxy-[sulfur-carrier protein] <=> 2-[(2R,5Z)-2-Carboxy-4-methylthiazol-5(2H)-ylidene]ethyl phosphate. 1-Deoxy-D-xylulose 5-phosphate + Iminoglycine + Thiocarboxy-[sulfur-carrier protein] <=> 2-[(2R,5Z)-2-Carboxy-4-methylthiazol-5(2H)-ylidene]ethyl phosphate + Sulfur-carrier protein + 2 H2O (R10247, EC 2.8.1.10). Catalysed by thiazole synthase: thiG (ASB7_11640).
* Demethylmenaquinol <=> Menaquinol. Demethylmenaquinol + S-Adenosyl-L-methionine <=> Menaquinol + S-Adenosyl-L-homocysteine (R09736, EC 2.1.1.163). Catalysed by demethylmenaquinone methyltransferase / 2-methoxy-6-polyprenyl-1,4-benzoquinol methylase: ubiE (ASB7_14160).
* 4-Hydroxybenzoate + all-trans-Polyprenyl diphosphate <=> 4-Hydroxy-3-polyprenylbenzoate. all-trans-Polyprenyl diphosphate + 4-Hydroxybenzoate <=> 4-Hydroxy-3-polyprenylbenzoate + Diphosphate (R05000, EC 2.5.1.39). Catalysed by 4-hydroxybenzoate polyprenyltransferase: ASB7_06400.
* 4-Hydroxy-3-polyprenylbenzoate <=> 2-Polyprenylphenol. 2-Polyprenylphenol + CO2 <=> 4-Hydroxy-3-polyprenylbenzoate (R04985, EC 4.1.1.98). Catalysed by 4-hydroxy-3-polyprenylbenzoate decarboxylase: ASB7_08270; flavin prenyltransferase: ubiX.
* 2-Methoxy-6-all-trans-polyprenyl-1,4-benzoquinol <=> 5-Methoxy-2-methyl-3-(all-trans-polyprenyl)benzene-1,4-diol. S-Adenosyl-L-methionine + 2-Methoxy-6-all-trans-polyprenyl-1,4-benzoquinol <=> S-Adenosyl-L-homocysteine + 5-Methoxy-2-methyl-3-(all-trans-polyprenyl)benzene-1,4-diol (R09737, EC 2.1.1.201). Catalysed by demethylmenaquinone methyltransferase / 2-methoxy-6-polyprenyl-1,4-benzoquinol methylase: ubiE.
* L-Cystathionine <=> L-Homocysteine. L-Cystathionine + H2O <=> L-Homocysteine + Ammonia + Pyruvate (R01286, EC 4.4.1.13). Catalysed by cysteine-S-conjugate beta-lyase: metB (ASB7_01730).
* Coproporphyrin III <=> Fe-coproporphyrin III. Fe-coproporphyrin III + 2 H+ <=> Coproporphyrin III + Fe2+ (R11329, EC 4.99.1.9). Catalysed by protoporphyrin/coproporphyrin ferrochelatase: hemH.
* L-Leucine <=> 4-Methyl-2-oxopentanoate. L-Leucine + 2-Oxoglutarate <=> 4-Methyl-2-oxopentanoate + L-Glutamate (R01090, EC 2.6.1.42). Catalysed by branched-chain amino acid aminotransferase: ilvE.
* Oxaloacetate <=> L-Aspartate. L-Aspartate + 2-Oxoglutarate <=> Oxaloacetate + L-Glutamate (R00355, EC 2.6.1.1). Catalysed by aspartate aminotransferase: ASB7_01860.
* Anthraniloyl-CoA <=> 2-Methylquinolin-4-ol. Anthraniloyl-CoA + 2 Malonyl-CoA <=> 2-Methylquinolin-4-ol + 3 CO2 + 3 CoA (R12049, EC 2.3.1.-). Catalysed by acyl carrier protein: acpP (ASB7_05110).
* Indoleglycerol phosphate <=> Indole. Indoleglycerol phosphate <=> Indole + D-Glyceraldehyde 3-phosphate (R02340, EC 4.2.1.20). Catalysed by tryptophan synthase alpha chain: trpA; tryptophan synthase beta chain: trpB.
* Hydroxylamine <=> Nitrite. Hydroxylamine + H2O + 4 Ferricytochrome c <=> Nitrite + 4 Ferrocytochrome c + 5 H+ (R10164, EC 1.7.2.6). Catalysed by hydroxylamine dehydrogenase: ASB7_09160.
* L-Gulonate <=> L-Gulono-1,4-lactone. L-Gulono-1,4-lactone + H2O <=> L-Gulonate (R02933, EC 3.1.1.17). Catalysed by gluconolactonase: ASB7_09950.
* O-Phospho-4-hydroxy-L-threonine <=> 2-Amino-3-oxo-4-phosphonooxybutyrate. O-Phospho-4-hydroxy-L-threonine + NAD+ <=> 2-Amino-3-oxo-4-phosphonooxybutyrate + NADH + H+ (R05681, EC 1.1.1.262). Catalysed by 4-hydroxythreonine-4-phosphate dehydrogenase: pdxA (ASB7_05840).
* 2-Amino-3-oxo-4-phosphonooxybutyrate <=> 3-Amino-2-oxopropyl phosphate. 2-Amino-3-oxo-4-phosphonooxybutyrate <=> 3-Amino-2-oxopropyl phosphate + CO2 (R07406, EC 1.1.1.262). Catalysed by 4-hydroxythreonine-4-phosphate dehydrogenase: pdxA.
* 3-Amino-2-oxopropyl phosphate <=> Pyridoxine phosphate. 3-Amino-2-oxopropyl phosphate + 1-Deoxy-D-xylulose 5-phosphate <=> Pyridoxine phosphate + Orthophosphate + 2 H2O (R05838, EC 2.6.99.2). Catalysed by pyridoxine 5-phosphate synthase: ASB7_05830.
* IMP <=> Inosine. IMP + H2O <=> Inosine + Orthophosphate (R01126, EC 3.1.3.5). Catalysed by 5'/3'-nucleotidase: surE (ASB7_11740).
* AMP <=> Adenosine. AMP + H2O <=> Adenosine + Orthophosphate (R00183, EC 3.1.3.5). Catalysed by 5'/3'-nucleotidase: surE.
* S-Adenosyl-L-homocysteine <=> S-Ribosyl-L-homocysteine. S-Adenosyl-L-homocysteine + H2O <=> S-Ribosyl-L-homocysteine + Adenine (R00194, EC 3.2.2.9). Catalysed by adenosylhomocysteine/aminodeoxyfutalosine nucleosidase: mtnN.
* S-Ribosyl-L-homocysteine <=> L-Homocysteine. S-Ribosyl-L-homocysteine <=> (S)-4,5-Dihydroxypentane-2,3-dione + L-Homocysteine (R01291, EC 4.4.1.21). Catalysed by S-ribosylhomocysteine lyase: ASB7_01720.
* 7,8-Dihydroneopterin 3'-triphosphate <=> 6-Pyruvoyltetrahydropterin. 7,8-Dihydroneopterin 3'-triphosphate <=> 6-Pyruvoyltetrahydropterin + Triphosphate (R04286, EC 4.2.3.12). Catalysed by 6-pyruvoyltetrahydropterin/6-carboxytetrahydropterin synthase: queD.
* CMP-N-acetylneuraminate <=> CMP-N-glycoloylneuraminate. CMP-N-acetylneuraminate + 2 Ferrocytochrome b5 + Oxygen + 2 H+ <=> CMP-N-glycoloylneuraminate + 2 Ferricytochrome b5 + H2O (R01115, EC 1.14.18.2). Catalysed by CMP-N-acetylneuraminate monooxygenase: ASB7_01970.
* 6-Amino-6-deoxyfutalosine <=> Futalosine. 6-Amino-6-deoxyfutalosine + H2O <=> Futalosine + Ammonia (R10695, EC 3.5.4.40). Catalysed by aminodeoxyfutalosine deaminase: ASB7_03130.
* Ammonia <=> L-Glutamine. ATP + L-Glutamate + Ammonia <=> ADP + Orthophosphate + L-Glutamine (R00253, EC 6.3.1.2). Catalysed by glutamine synthetase: glnA (ASB7_03740).
* L-Arginine <=> L-Ornithine + Urea. L-Arginine + H2O <=> L-Ornithine + Urea (R00551, EC 3.5.3.1). Catalysed by arginase: ASB7_05030.
* L-Tyrosine <=> 3-(4-Hydroxyphenyl)pyruvate. L-Tyrosine + 2-Oxoglutarate <=> 3-(4-Hydroxyphenyl)pyruvate + L-Glutamate (R00734, EC 2.6.1.1). Catalysed by aspartate aminotransferase: ASB7_01860.
* Acetoacetate <=> (R)-3-Hydroxybutanoate. (R)-3-Hydroxybutanoate + NAD+ <=> Acetoacetate + NADH + H+ (R01361, EC 1.1.1.30). Catalysed by 3-hydroxybutyrate dehydrogenase: bdhA (ASB7_03780).
* L-Serine <=> Pyruvate. L-Serine <=> Pyruvate + Ammonia (R00220, EC 4.3.1.17). Catalysed by L-serine dehydratase: ASB7_02910.
* 8-Amino-7-(carboxyamino)nonanoate <=> Dethiobiotin. 8-Amino-7-(carboxyamino)nonanoate + ATP <=> Dethiobiotin + ADP + Orthophosphate (R12934, EC 6.3.3.3). Catalysed by dethiobiotin synthetase: bioD.
* UDP-N-acetyl-2-amino-2-deoxy-D-glucuronate <=> UDP-2-acetamido-2-deoxy-alpha-D-ribo-hex-3-uluronate. UDP-N-acetyl-2-amino-2-deoxy-D-glucuronate + NAD+ <=> UDP-2-acetamido-2-deoxy-alpha-D-ribo-hex-3-uluronate + NADH + H+ (R10140, EC 1.1.1.335). Catalysed by UDP-N-acetyl-2-amino-2-deoxyglucuronate dehydrogenase: ASB7_01280.
* (S)-1-Pyrroline-5-carboxylate <=> L-Proline. L-Proline + NADP+ <=> (S)-1-Pyrroline-5-carboxylate + NADPH + H+ (R01251, EC 1.5.1.2). Catalysed by pyrroline-5-carboxylate reductase: proC (ASB7_07450).
* UDP-alpha-D-galactose <=> UDP-glucose. UDP-glucose <=> UDP-alpha-D-galactose (R00291, EC 5.1.3.2). Catalysed by UDP-glucose 4-epimerase: ASB7_02610.
* 1-Acyl-sn-glycerol 3-phosphate <=> Phosphatidate. Phosphatidate + CoA <=> 1-Acyl-sn-glycerol 3-phosphate + Acyl-CoA (R02241, EC 2.3.1.51). Catalysed by 1-acyl-sn-glycerol-3-phosphate acyltransferase: plsC (ASB7_12050).
* (S)-1-Pyrroline-5-carboxylate <=> L-Proline. L-Proline + NAD+ <=> (S)-1-Pyrroline-5-carboxylate + NADH + H+ (R01248, EC 1.5.1.2). Catalysed by pyrroline-5-carboxylate reductase: proC.
* GMP <=> Guanosine. GMP + H2O <=> Guanosine + Orthophosphate (R01227, EC 3.1.3.5). Catalysed by 5'/3'-nucleotidase: surE.
* 4-Amino-5-hydroxymethyl-2-methylpyrimidine diphosphate + 4-Methyl-5-(2-phosphooxyethyl)thiazole <=> Thiamin monophosphate. 4-Amino-5-hydroxymethyl-2-methylpyrimidine diphosphate + 4-Methyl-5-(2-phosphooxyethyl)thiazole <=> Diphosphate + Thiamin monophosphate (R03223, EC 2.5.1.3). Catalysed by thiamine-phosphate pyrophosphorylase: thiE.
* Phenylpyruvate <=> L-Phenylalanine. L-Phenylalanine + 2-Oxoglutarate <=> Phenylpyruvate + L-Glutamate (R00694, EC 2.6.1.1). Catalysed by aspartate aminotransferase: ASB7_01860.
* Prephenate <=> 3-(4-Hydroxyphenyl)pyruvate. Prephenate + NAD+ <=> 3-(4-Hydroxyphenyl)pyruvate + CO2 + NADH + H+ (R01728, EC 1.3.1.12). Catalysed by prephenate dehydrogenase: ASB7_07400.
* 3-Deoxy-D-glycero-D-galacto-non-2-ulopyranosonate 9-phosphate <=> 3-Deoxy-D-glycero-D-galacto-non-2-ulopyranosonate. 3-Deoxy-D-glycero-D-galacto-non-2-ulopyranosonate 9-phosphate + H2O <=> 3-Deoxy-D-glycero-D-galacto-non-2-ulopyranosonate + Orthophosphate (R11440, EC 3.1.3.103). Catalysed by 3-deoxy-D-glycero-D-galacto-nononate 9-phosphatase: ASB7_00190.
* D-Glucose 1-phosphate <=> D-Glucose 6-phosphate (R08639, EC 5.4.2.2). Catalysed by phosphomannomutase / phosphoglucomutase: algC.
* Ubiquinone + NADH + H+ => Ubiquinol + NAD+. Ubiquinone + NADH + H+ + 4 H+ <=> Ubiquinol + NAD+ + 4 H+ (R11945, EC 7.1.1.2). Catalysed by NADH-quinone oxidoreductase subunit A: ASB7_06200; NADH-quinone oxidoreductase subunit B: nuoB (ASB7_06210); NADH-quinone oxidoreductase subunit C: ASB7_06220; NADH-quinone oxidoreductase subunit D: nuoD (ASB7_06230); NADH-quinone oxidoreductase subunit E: ASB7_06240; NADH-quinone oxidoreductase subunit G: ASB7_06250; NADH-quinone oxidoreductase subunit H: nuoH (ASB7_06260); NADH-quinone oxidoreductase subunit I: nuoI (ASB7_06270); NADH-quinone oxidoreductase subunit J: ASB7_06280; NADH-quinone oxidoreductase subunit K: nuoK (ASB7_06290); NADH-quinone oxidoreductase subunit L: ASB7_06300; NADH-quinone oxidoreductase subunit M: ASB7_06310; NADH-quinone oxidoreductase subunit N: nuoN (ASB7_06320).
* D-Ribose 5-phosphate <=> 5-Phospho-alpha-D-ribose 1-diphosphate. ATP + D-Ribose 5-phosphate <=> AMP + 5-Phospho-alpha-D-ribose 1-diphosphate (R01049, EC 2.7.6.1). Catalysed by ribose-phosphate pyrophosphokinase: prs (ASB7_11200).
* Malonyl-[acyl-carrier protein] + Hexadecanoyl-[acp] <=> 3-Oxostearoyl-[acp]. Hexadecanoyl-[acp] + Malonyl-[acyl-carrier protein] <=> 3-Oxostearoyl-[acp] + Acyl-carrier protein + CO2 (R07762, EC 2.3.1.179). Catalysed by 3-oxoacyl-[acyl-carrier-protein] synthase II: ASB7_05100.
* 3-Oxostearoyl-[acp] <=> (3R)-3-Hydroxyoctadecanoyl-[acyl-carrier protein]. 3-Oxostearoyl-[acp] + NADPH + H+ <=> (3R)-3-Hydroxyoctadecanoyl-[acyl-carrier protein] + NADP+ (R07763, EC 1.1.1.100). Catalysed by 3-oxoacyl-[acyl-carrier protein] reductase: fabG.
* (3R)-3-Hydroxyoctadecanoyl-[acyl-carrier protein] <=> (2E)-Octadecenoyl-[acp]. (3R)-3-Hydroxyoctadecanoyl-[acyl-carrier protein] <=> (2E)-Octadecenoyl-[acp] + H2O (R07764, EC 2.3.1.-, 4.2.1.-). Catalysed by 3-hydroxyacyl-[acyl-carrier-protein] dehydratase: fabZ.
* Retinol <=> Retinal. Retinol + NAD+ <=> Retinal + NADH + H+ (R02124, EC 1.1.1.1). Catalysed by alcohol dehydrogenase, propanol-preferring: ASB7_16340.
* CoA <=> Acyl-carrier protein. CoA + Apo-[acyl-carrier protein] <=> Adenosine 3',5'-bisphosphate + Acyl-carrier protein (R01625, EC 2.7.8.7). Catalysed by holo-[acyl-carrier protein] synthase: acpS (ASB7_09630).
* Acetoacetyl-CoA <=> Acetoacetate. Succinyl-CoA + Acetoacetate <=> Succinate + Acetoacetyl-CoA (R00410, EC 2.8.3.5). Catalysed by 3-oxoacid CoA-transferase subunit A: ASB7_07470; 3-oxoacid CoA-transferase subunit B: ASB7_07490.
* 3-Oxopropanoate <=> beta-Alanine. beta-Alanine + 2-Oxoglutarate <=> 3-Oxopropanoate + L-Glutamate (R00908, EC 2.6.1.19). Catalysed by 4-aminobutyrate aminotransferase: ASB7_03380.
* Propanoyl-CoA <=> Propanoyl phosphate. Propanoyl-CoA + Orthophosphate <=> Propanoyl phosphate + CoA (R00921, EC 2.3.1.8). Catalysed by phosphate acetyltransferase: ASB7_12420.
* Fumarate <=> L-Aspartate. L-Aspartate <=> Fumarate + Ammonia (R00490, EC 4.3.1.1). Catalysed by aspartate ammonia-lyase: aspA (ASB7_01890).
* L-Glutamate <=> L-Glutamine. L-Glutamine + H2O <=> L-Glutamate + Ammonia (R00256, EC 6.3.5.5). Catalysed by carbamoyl-phosphate synthase large subunit: carB; carbamoyl-phosphate synthase small subunit: carA.
* L-Glutamate <=> D-Glutamate (R00260, EC 5.1.1.3). Catalysed by glutamate racemase: murI (ASB7_08150).
* L-Glutamate <=> (S)-1-Pyrroline-5-carboxylate. (S)-1-Pyrroline-5-carboxylate + NAD+ + 2 H2O <=> L-Glutamate + NADH + H+ (R00707, EC 1.2.1.88). Catalysed by RHH-type transcriptional regulator, proline utilization regulon repressor / proline dehydrogenase / delta 1-pyrroline-5-carboxylate dehydrogenase: ASB7_09130.
* (4R)-4-Hydroxy-2-oxoglutarate <=> L-erythro-4-Hydroxyglutamate. L-erythro-4-Hydroxyglutamate + 2-Oxoglutarate <=> (4R)-4-Hydroxy-2-oxoglutarate + L-Glutamate (R05052, EC 2.6.1.1). Catalysed by aspartate aminotransferase: ASB7_01860.
* L-erythro-4-Hydroxyglutamate <=> L-1-Pyrroline-3-hydroxy-5-carboxylate. L-1-Pyrroline-3-hydroxy-5-carboxylate + NAD+ + 2 H2O <=> L-erythro-4-Hydroxyglutamate + NADH + H+ (R04444, EC 1.2.1.88). Catalysed by RHH-type transcriptional regulator, proline utilization regulon repressor / proline dehydrogenase / delta 1-pyrroline-5-carboxylate dehydrogenase: ASB7_09130.
* L-erythro-4-Hydroxyglutamate <=> L-1-Pyrroline-3-hydroxy-5-carboxylate. L-1-Pyrroline-3-hydroxy-5-carboxylate + NADP+ + 2 H2O <=> L-erythro-4-Hydroxyglutamate + NADPH + H+ (R04445, EC 1.2.1.88). Catalysed by RHH-type transcriptional regulator, proline utilization regulon repressor / proline dehydrogenase / delta 1-pyrroline-5-carboxylate dehydrogenase: ASB7_09130.
* L-erythro-4-Hydroxyglutamate <=> L-4-Hydroxyglutamate semialdehyde. L-erythro-4-Hydroxyglutamate + NADH + H+ <=> L-4-Hydroxyglutamate semialdehyde + NAD+ + H2O (R05051, EC 1.2.1.88). Catalysed by RHH-type transcriptional regulator, proline utilization regulon repressor / proline dehydrogenase / delta 1-pyrroline-5-carboxylate dehydrogenase: ASB7_09130.
* Glyoxylate <=> Glycolate. Glycolate + Acceptor <=> Glyoxylate + Reduced acceptor (R00476, EC 1.1.99.14). Catalysed by glycolate dehydrogenase FAD-linked subunit: ASB7_01010.
* Acetaldehyde <=> Acetate. Acetaldehyde + NADP+ + H2O <=> Acetate + NADPH + H+ (R00711, EC 1.2.1.-). Catalysed by aldehyde dehydrogenase: aldA (ASB7_16350).
* Pyruvate <=> (R)-Lactate. (R)-Lactate + Acceptor <=> Pyruvate + Reduced acceptor (R00297, EC 1.1.99.6). Catalysed by D-lactate dehydrogenase: ASB7_15120.
* Pyruvate <=> L-Cysteine. L-Cysteine + H2O <=> Hydrogen sulfide + Pyruvate + Ammonia (R00782, EC 4.4.1.13). Catalysed by cysteine-S-conjugate beta-lyase: metB.
* L-Cystine <=> Thiocysteine. L-Cystine + H2O <=> Pyruvate + Ammonia + Thiocysteine (R02408, EC 4.4.1.13). Catalysed by cysteine-S-conjugate beta-lyase: metB.
* L-Cysteate <=> 3-Sulfopyruvate. L-Cysteate + 2-Oxoglutarate <=> 3-Sulfopyruvate + L-Glutamate (R02433, EC 2.6.1.1). Catalysed by aspartate aminotransferase: ASB7_01860.
* D-Alanine <=> D-Alanyl-D-alanine. ATP + 2 D-Alanine <=> ADP + Orthophosphate + D-Alanyl-D-alanine (R01150, EC 6.3.2.4). Catalysed by D-alanine-D-alanine ligase: ddl (ASB7_11240).
* 3-Sulfinylpyruvate <=> 3-Sulfino-L-alanine. 3-Sulfino-L-alanine + 2-Oxoglutarate <=> 3-Sulfinylpyruvate + L-Glutamate (R02619, EC 2.6.1.1). Catalysed by aspartate aminotransferase: ASB7_01860.
* L-Cysteine + [Enzyme]-cysteine <=> [Enzyme]-S-sulfanylcysteine. [Enzyme]-cysteine + L-Cysteine <=> [Enzyme]-S-sulfanylcysteine + L-Alanine (R07460, EC 2.8.1.7). Catalysed by cysteine desulfurase: iscS (ASB7_16640).
* 3-Sulfino-L-alanine <=> Hypotaurine. 3-Sulfino-L-alanine <=> Hypotaurine + CO2 (R02466, EC 4.1.1.15). Catalysed by glutamate decarboxylase: gadB.
* Taurine <=> L-Cysteate. L-Cysteate <=> Taurine + CO2 (R01682, EC 4.1.1.15). Catalysed by glutamate decarboxylase: gadB.
* Mercaptopyruvate <=> L-Cysteine. L-Cysteine + 2-Oxoglutarate <=> Mercaptopyruvate + Glutamate (R00896, EC 2.6.1.1). Catalysed by aspartate aminotransferase: ASB7_01860.
* (9Z,12Z,15Z)-Octadecatrienoic acid <=> Phosphatidylcholine. Phosphatidylcholine + H2O <=> 1-Acyl-sn-glycero-3-phosphocholine + (9Z,12Z,15Z)-Octadecatrienoic acid (R07859, EC 3.1.1.4). Catalysed by phospholipase A1/A2: ASB7_04700.
* (9Z,12Z,15Z)-Octadecatrienoic acid <=> Phosphatidylcholine. Phosphatidylcholine + H2O <=> 2-Acyl-sn-glycero-3-phosphocholine + (9Z,12Z,15Z)-Octadecatrienoic acid (R07860, EC 3.1.1.32). Catalysed by phospholipase A1/A2: ASB7_04700.
